One subsystem of blankName (saracardoso/Metabolic_Models), a genome-scale metabolic model of Homo sapiens: 19 reactions and 15 genes.

1. MAR04715, EC 2.7.1.33, 2.7.1.34
   ATP + pantetheine => ADP + H+ + phosphopantetheine  (mitochondria)
   Genes: PANK3 or PANK2 or PANK1 or PANK4
   Evidence: PMID 13163064, 15105273, 15659606

2. MAR04734, EC 2.7.7.3
   ATP + H+ + phosphopantetheine => dephospho-CoA + PPi  (mitochondria)
   Genes: COASY
   Evidence: PMID 11923312, 11994049, 13163064, 15893380

3. MAR04058, EC 2.7.1.24
   ATP + dephospho-CoA => ADP + CoA + H+  (mitochondria)
   Genes: COASY
   Evidence: PMID 11923312, 11994049, 13163064, 15893380

4. MAR04731, EC 2.7.1.33
   (R)-4-phosphopantothenoyl-cysteine + ADP + H+ => ATP + N-pantothenoylcysteine  (mitochondria)
   Genes: PANK3 or PANK2 or PANK1 or PANK4
   Evidence: PMID 10625688, 13630913, 15105273, 15659606, 16040613 Closed in the default model.

5. MAR04733, EC 4.1.1.36
   (R)-4-phosphopantothenoyl-cysteine + H+ => CO2 + phosphopantetheine  (mitochondria)
   Genes: PPCDC
   Evidence: PMID 11923312, 13630913, 15893380, 4459135, 6061681 Closed in the default model.

6. MAR07731, EC 3.1.3.2
   CoA + H2O => dephospho-CoA + Pi  (lysosome)
   Genes: ACP2 Closed in the default model.

7. MAR03871, EC 2.7.1.24
   ATP + dephospho-CoA => ADP + CoA + H+  (cytosol)
   Genes: COASY
   Evidence: PMID 11923312, 11994049, 13163064, 15893380 Closed in the default model.

8. MAR04498, EC 3.1.4.14
   [ACP] + H2O => apo-[ACP] + H+ + phosphopantetheine  (cytosol)
   Evidence: PMID 220505, 5671058 Closed in the default model.

9. MAR04500, EC 2.7.8.-
   apo-[ACP] + CoA => [ACP] + H+ + PAP  (cytosol)
   Genes: AASDHPPT
   Evidence: PMID 12815048, 4561013 Closed in the default model.

10. MAR04727, EC 2.7.7.3
   ATP + H+ + phosphopantetheine => dephospho-CoA + PPi  (cytosol)
   Genes: COASY
   Evidence: PMID 11923312, 11994049, 13163064, 15893380 Closed in the default model.

11. MAR04732, EC 3.6.1.9
   dephospho-CoA + H2O => AMP + 2 H+ + phosphopantetheine  (cytosol)
   Genes: ENPP3 or ENPP1
   Evidence: PMID 11579996, 11946484 Closed in the default model.

12. MAR08792
   H2O + phosphopantetheine => pantetheine + Pi  (cytosol) Closed in the default model.

13. MAR04714, EC 2.7.1.33, 2.7.1.34
   ATP + pantetheine => ADP + H+ + phosphopantetheine  (cytosol)
   Genes: PANK3 or PANK2 or PANK1 or PANK4
   Evidence: PMID 13163064, 15105273, 15659606 Closed in the default model.

14. MAR04717, EC 3.5.1.92
   H2O + pantetheine <=> cysteamine + pantothenate  (cytosol)
   Genes: VNN1 or VNN2
   Evidence: PMID 13163064

15. MAR04718, EC 2.7.1.33
   ATP + pantothenate => ADP + D-4-phosphopantothenate + H+  (cytosol)
   Genes: PANK3 or PANK2 or PANK1 or PANK4
   Evidence: PMID 10625688, 11923312, 13630913, 15105273, 15659606, 15893380, 16040613, 17242360, 2995137, 2999132, 4337331, 7084227

16. MAR04723, EC 6.3.2.5
   CTP + cysteine + D-4-phosphopantothenate => (R)-4-phosphopantothenoyl-cysteine + CMP + H+ + PPi  (cytosol)
   Genes: PPCS
   Evidence: PMID 11923312, 12906824, 15893380

17. MAR04725, EC 4.1.1.36
   (R)-4-phosphopantothenoyl-cysteine + H+ => CO2 + phosphopantetheine  (cytosol)
   Genes: PPCDC
   Evidence: PMID 11923312, 13630913, 15893380, 4459135, 6061681 Closed in the default model.

18. MAR04730, EC 2.7.1.33
   (R)-4-phosphopantothenoyl-cysteine + ADP + H+ <=> ATP + N-pantothenoylcysteine  (cytosol)
   Genes: PANK3 or PANK2 or PANK1 or PANK4
   Evidence: PMID 10625688, 13630913, 15105273, 15659606, 16040613

19. MAR04716, EC 4.1.1.30
   H+ + N-pantothenoylcysteine => CO2 + pantetheine  (cytosol)
   Genes: GCDH or SYCE2
   Evidence: PMID 13163064

Genes: COASY, AASDHPPT, PANK3, PANK2, PANK1, PANK4, GCDH, SYCE2, VNN1, VNN2, PPCS, PPCDC, ENPP3, ENPP1, ACP2

Subsystem: Pantothenate and CoA biosynthesis